Methionine and cysteine metabolism in Acinetobacter baumannii ABNIH14
Subsystem of AGORA2 Acinetobacter baumannii ABNIH14, a genome-scale metabolic model of Acinetobacter baumannii ABNIH14, version 2.01. It holds 22 reactions and 25 genes.

1. O-Acetyl-L-homoserine acetate-lyase, EC 2.5.1.49
   O-Acetyl-L-homoserine + Reduced thioredoxin + thiosulfate(2-) <=> Acetate + H+ + L-homocysteine + Sulfite + Oxidized thioredoxin  (cytosol)
   Genes: ABNIH14_RS38355 or ABNIH14_RS28710
   MetaNetX MNXR93985

2. cysteine synthase (Thiosulfate), EC 2.5.1.47
   O-Acetyl-L-serine + Reduced thioredoxin + thiosulfate(2-) <=> Acetate + L-cysteine + H+ + Sulfite + Oxidized thioredoxin  (cytosol)
   Genes: ABNIH14_RS33430
   MetaNetX MNXR82091

3. Cysteine Desulfhydrase, EC 4.4.1.1
   L-cysteine + H2O => Hydrogen sulfide + Ammonium + Pyruvate  (cytosol)
   Genes: ABNIH14_RS24240
   MetaNetX MNXR82085

4. O-acetylhomoserine (thiol)-lyase, EC 2.5.1.49
   O-Acetyl-L-homoserine + Hydrogen sulfide => Acetate + H+ + L-homocysteine  (cytosol)
   Genes: 1094478.3.1634.peg or 1094478.3.3545.peg
   MetaNetX MNXR30666

5. Adenosylhomocysteinase, EC 3.3.1.1
   S-Adenosyl-L-homocysteine + H2O <=> Adenosine + L-homocysteine  (cytosol)
   Genes: ABNIH14_RS22405
   MetaNetX MNXR578

6. Cystathionine Beta-Synthase, EC 4.2.1.22
   L-homocysteine + L-serine => L-cystathionine + H2O  (cytosol)
   Genes: 1094478.3.1378_7.peg or 1094478.3.2569_5.peg
   Rhea 10115; KEGG R01290; MetaNetX MNXR97019

7. cystathionine b-lyase, EC 4.4.1.8
   L-cystathionine + H2O => L-homocysteine + Ammonium + Pyruvate  (cytosol)
   Genes: 1094478.3.747_18.peg
   MetaNetX MNXR93712

8. homocysteine S-methyltransferase, EC 2.1.1.10
   S-Adenosyl-L-methionine + L-homocysteine => S-Adenosyl-L-homocysteine + H+ + L-methionine  (cytosol)
   Genes: 1094478.3.169.peg
   MetaNetX MNXR2929

9. Methyltransferase, EC 2.1.1.-
   5 Methyltetrahydropteroyltri L glutamate + S-Adenosyl-L-homocysteine + H+ <=> S-Adenosyl-L-methionine + Tetrahydropteroyltri L glutamate  (cytosol)
   Genes: ABNIH14_RS28080
   MetaNetX MNXR29256

10. S-adenosylhomocysteine nucleosidase reversible, EC 3.2.2.9
   S-Adenosyl-L-homocysteine + H2O <=> Adenine + S-Ribosyl-L-homocysteine  (cytosol)
   Genes: ABNIH14_RS30045 and ABNIH14_RS30045
   MetaNetX MNXR579

11. Methionine Adenosyltransferase, EC 2.5.1.6
   ATP + H2O + L-methionine => S-Adenosyl-L-methionine + phosphate + Diphosphate  (cytosol)
   Genes: ABNIH14_RS34380
   Rhea 21083; KEGG R00177; MetaNetX MNXR101407

12. L-methionine-S-oxide reductase, reversible, EC 1.8.4.13, 1.8.4.14
   L-Methionine Sulfoxide + Reduced thioredoxin <=> H2O + L-methionine + Oxidized thioredoxin  (cytosol)
   Genes: ABNIH14_RS26765
   MetaNetX MNXR83306

13. Homocysteine Methyltransferase, EC 2.1.1.10
   L-homocysteine + S-Methyl-L-methionine => H+ + 2 L-methionine  (cytosol)
   Genes: ABNIH14_RS21315
   MetaNetX MNXR2930

14. Methionine Synthase, EC 2.1.1.13
   5-Methyltetrahydrofolate + L-homocysteine => H+ + L-methionine + 5,6,7,8-Tetrahydrofolate  (cytosol)
   Genes: 1094478.3.218.peg
   Rhea 11175; KEGG R00946; MetaNetX MNXR101481

15. 5 methyltetrahydropteroyltriglutamate homocysteine S methyltransferase, EC 2.1.1.14
   5 Methyltetrahydropteroyltri L glutamate + L-homocysteine => L-methionine + Tetrahydropteroyltri L glutamate  (cytosol)
   Genes: 1094478.3.1505_18.peg
   MetaNetX MNXR7613

16. cysteine synthase, EC 2.5.1.47
   O-Acetyl-L-serine + Hydrogen sulfide => Acetate + L-cysteine + H+  (cytosol)
   Genes: 1094478.3.1378_7.peg or 1094478.3.2569_5.peg
   MetaNetX MNXR30965

17. O-succinylhomoserine lyase (H2S), irreversible, EC 4.2.99.9
   Hydrogen sulfide + O-Succinyl-L-homoserine => H+ + L-homocysteine + Succinate  (cytosol)
   Genes: ABNIH14_RS38355 or ABNIH14_RS28710
   MetaNetX MNXR32404

18. homoserine O-succinyltransferase, EC 2.3.1.46
   L-homoserine + Succinyl-CoA => CoA + O-Succinyl-L-homoserine  (cytosol)
   Genes: 1094478.3.2893.peg
   MetaNetX MNXR3051

19. RE3009C
   Phosphoadenosine phosphosulfate + Reduced thioredoxin => 2 H+ + adenosine 3,5-bismonophosphate(4-) + Sulfite + Oxidized thioredoxin  (cytosol)
   Genes: (ABNIH14_RS30150 or ABNIH14_RS37540) and ABNIH14_RS30150
   MetaNetX MNXR83571

20. Serine acetyltransferase (EC 2.3.1.30)
   Acetyl-CoA + L-serine => O-Acetyl-L-serine + CoA  (cytosol)
   Genes: 1094478.3.1594_1.peg or 1094478.3.2467_1.peg
   MetaNetX MNXR4808

21. 2-keto-4-methylthiobutyrate transamination, EC 2.6.1.5, 2.6.1.57
   2-keto-4-methylthiobutyrate + L-glutamate => 2-Oxoglutarate + L-methionine  (cytosol)
   Genes: ABNIH14_RS27625
   KEGG R07396; MetaNetX MNXR95923

22. L-Serine Ammonia-Lyase Ec:4.3.1.17
   L-serine => Ammonium + Pyruvate  (cytosol)
   Genes: ABNIH14_RS32235 and ABNIH14_RS32235
   MetaNetX MNXR84190